Path2Models BMID000000142479: Riboflavin metabolism
Organism: Escherichia coli NA114
13 reactions and 20 genes.
The model assigns no subsystems; reactions are grouped by the KEGG pathway of their KEGG reaction, so a group may be only a fragment of its pathway. Arrows are two-way because the pipeline did not curate directions.

1. ATP:FMN adenylyltransferase, EC 2.7.7.2
   H(+) + ATP + flavin mononucleotide ⇌ diphosphate(3-) + FAD  (intracellular)
   Genes: ECNA114_0009
   KEGG R00161

2. GTP 7,8-8,9-dihydrolase (diphosphate-forming), EC 3.5.4.25
   3 H2O + GTP ⇌ 2 H(+) + diphosphate(3-) + formate + 2,5-diamino-4-hydroxy-6-(5-phosphonatoribosylamino)pyrimidine(3-)  (intracellular)
   Genes: ECNA114_1468 or MetaCyc_GI9U_1493_MONOMER
   KEGG R00425

3. 2,5-Diamino-6-hydroxy-4-(5-phosphoribosylamino)-pyrimidine 2-aminohydrolase, EC 3.5.4.26
   H(+) + H2O + 2,5-diamino-4-hydroxy-6-(5-phosphonatoribosylamino)pyrimidine(3-) ⇌ NH4(+) + 5-amino-6-(5-phospho-D-ribosylamino)uracil  (intracellular)
   Genes: ECNA114_0391 or MetaCyc_GI9U_399_MONOMER
   KEGG R03459

4. 5-amino-6-(5-phosphoribitylamino)uracil:NADP+ 1'-oxidoreductase, EC 1.1.1.193
   H(+) + 5-amino-6-(5-phospho-D-ribosylamino)uracil + NADPH ⇌ 5-amino-6-(5-phospho-D-ribitylamino)uracil + NADP(+)  (intracellular)
   Genes: ECNA114_0391
   KEGG R03458

5. R07280, EC 3.1.3.-
   5-amino-6-(D-ribitylamino)uracil + phosphate ⇌ 5-amino-6-(5-phospho-D-ribitylamino)uracil + H2O  (intracellular)
   KEGG R07280

6. FMNH2:NADP+ oxidoreductase, EC 1.5.1.-, 1.5.1.29, 1.5.1.38, 1.5.1.39
   2 H(+) + flavin mononucleotide + NADPH ⇌ FMNH2 + NADP(+)  (intracellular)
   Genes: ECNA114_1023 or ECNA114_4153 or MetaCyc_GI9U_1043_MONOMER or MetaCyc_GI9U_3951_MONOMER or MetaCyc_GI9U_4255_MONOMER
   KEGG R05706

7. FMNH2:NAD+ oxidoreductase, EC 1.5.1.-, 1.5.1.29, 1.5.1.39, 1.5.1.41, 1.5.1.42
   2 H(+) + NADH(2-) + flavin mononucleotide ⇌ FMNH2 + NAD(+)  (intracellular)
   Genes: ECNA114_4153 or ECNA114_1023
   KEGG R05705

8. D-ribulose 5-phosphate formate-lyase (L-3,4-dihydroxybutan-2-one 4-phosphate-forming), EC 4.1.99.12
   H(+) + 1-deoxy-L-glycero-tetrulose 4-phosphate + formate ⇌ D-ribulose 5-phosphate(2-)  (intracellular)
   Genes: ECNA114_3140 or MetaCyc_GI9U_3206_MONOMER
   KEGG R07281

9. riboflavin-5-phosphate phosphohydrolase (acid optimum), EC 3.1.3.-, 3.1.3.2
   H2O + flavin mononucleotide ⇌ riboflavin + phosphate  (intracellular)
   Genes: ECNA114_1060 or ECNA114_4227 or MetaCyc_GI9U_4049_MONOMER
   KEGG R00548

10. ATP:riboflavin 5'-phosphotransferase, EC 2.7.1.26
   H(+) + flavin mononucleotide + ADP ⇌ riboflavin + ATP  (intracellular)
   Genes: ECNA114_0009 or MetaCyc_GI9U_9_MONOMER
   KEGG R00549

11. 6,7-Dimethyl-8-(1-D-ribityl)lumazine:6,7-dimethyl-8-(1-D-ribityl)lumazine 2,3-butanediyltransferase, EC 2.5.1.9
   H(+) + riboflavin + 5-amino-6-(D-ribitylamino)uracil ⇌ H(+) + 2 6,7-dimethyl-8-(1-D-ribityl)lumazine  (intracellular)
   Genes: ECNA114_1710 or MetaCyc_GI9U_400_MONOMER or MetaCyc_GI9U_1738_MONOMER
   KEGG R00066

12. 5-amino-6-(D-ribitylamino)uracil butanedionetransferase, EC 2.5.1.78, 2.5.1.9
   H(+) + 6,7-dimethyl-8-(1-D-ribityl)lumazine + 2 H2O + phosphate ⇌ H(+) + 1-deoxy-L-glycero-tetrulose 4-phosphate + 5-amino-6-(D-ribitylamino)uracil  (intracellular)
   Genes: ECNA114_0392
   KEGG R04457

13. CTP:riboflavin 5'-phosphotransferase, EC 2.7.1.161
   H(+) + CDP + flavin mononucleotide ⇌ riboflavin + CTP(3-)  (intracellular)
   Genes: ECNA114_0009
   KEGG R08574